One subsystem of Lactobacillus brevis strain 100D8 (Tjmoutinho/Lactobacillus), a genome-scale metabolic model of Levilactobacillus brevis: 9 reactions and 9 genes.
The model file names no subsystems; reactions are grouped by the subsystem or pathway that their identifiers have in BiGG, VMH, KEGG or MetaCyc, so a group may be only a fragment of its pathway.

1. Serine-phosphoethanolamine ethanolaminephosphohydrolase, EC 3.1.4.13
   H2O + Serine phosphoethanolamine <-> L-Serine + H+ + Phosphoethanolamine  (cytosol)
   Genes: 1580__SBML_DOTySBML_DOT__peg_._578

2. CTP:ethanolamine-phosphate cytidylyltransferase, EC 2.7.7.14
   CTP + Phosphoethanolamine <-> PPi + CDPethanolamine  (cytosol)
   Genes: 1580__SBML_DOTySBML_DOT__peg_._1780

3. sn-Glycero-3-phosphocholine glycerophosphohydrolase, EC 3.1.4.2, 3.1.4.46
   H2O + Glycerophosphocholine -> H+ + Glycerol-3-phosphate + Choline  (cytosol)
   Genes: 1580__SBML_DOTySBML_DOT__peg_._1635 or 1580__SBML_DOTySBML_DOT__peg_._1815 or 1580__SBML_DOTySBML_DOT__peg_._956

4. sn-Glycerol-3-phosphate:NADP+ 2-oxidoreductase, EC 1.1.1.94
   NADP + Glycerol-3-phosphate <-> NADPH + H+ + Glycerone-phosphate  (cytosol)
   Genes: 1580__SBML_DOTySBML_DOT__peg_._1490 or 1580__SBML_DOTySBML_DOT__peg_._1490

5. sn-Glycerol-3-phosphate:NAD+ 2-oxidoreductase, EC 1.1.1.8, 1.1.1.94
   NAD + Glycerol-3-phosphate <-> NADH + H+ + Glycerone-phosphate  (cytosol)
   Genes: 1580__SBML_DOTySBML_DOT__peg_._1490 or 1580__SBML_DOTySBML_DOT__peg_._1490

6. sn-Glycero-3-phosphoethanolamine glycerophosphohydrolase, EC 3.1.4.2, 3.1.4.46
   H2O + Glycerophosphoethanolamine <-> H+ + Glycerol-3-phosphate + Aminoethanol  (cytosol)
   Genes: 1580__SBML_DOTySBML_DOT__peg_._1635 or 1580__SBML_DOTySBML_DOT__peg_._1815 or 1580__SBML_DOTySBML_DOT__peg_._956

7. CTP:sn-glycerol-3-phosphate cytidylyltransferase, EC 2.7.7.39
   CTP + Glycerol-3-phosphate <-> PPi + CDPglycerol  (cytosol)
   Genes: 1580__SBML_DOTySBML_DOT__peg_._67

8. ethanolamine ammonia-lyase (acetaldehyde-forming), EC 4.3.1.7
   Aminoethanol <-> NH3 + Acetaldehyde  (cytosol)
   Genes: 1580__SBML_DOTySBML_DOT__peg_._1067

9. ATP:choline phosphotransferase, EC 2.7.1.32
   ATP + Choline <-> ADP + H+ + Phosphocholine  (cytosol)
   Genes: 1580__SBML_DOTySBML_DOT__peg_._1950

Genes: 1580__SBML_DOTySBML_DOT__peg_._1067, 1580__SBML_DOTySBML_DOT__peg_._1490, 1580__SBML_DOTySBML_DOT__peg_._578, 1580__SBML_DOTySBML_DOT__peg_._1635, 1580__SBML_DOTySBML_DOT__peg_._1815, 1580__SBML_DOTySBML_DOT__peg_._956, 1580__SBML_DOTySBML_DOT__peg_._1780, 1580__SBML_DOTySBML_DOT__peg_._1950, 1580__SBML_DOTySBML_DOT__peg_._67

Subsystem: Glycerophospholipid metabolism